S59_minglc_871_04-11-2021 (andreas-wagner-uzh/community-assembly-2022): Transport (part 2 of 3)
Organism: an organism or community that the file does not name
775 reactions.
The model file names no subsystems; reactions are grouped by the subsystem or pathway that their identifiers have in BiGG, VMH, KEGG or MetaCyc, so a group may be only a fragment of its pathway.

272. ijo1366_T_ECOLI_1506_ARBTNtex
   H+ [periplasm] + arbtn [periplasm] -> H+ [cytosol] + arbtn [extracellular space]

273. ijo1366_T_ECOLI_1769_G3PEtex
   g3pe [extracellular space] <-> Glycerophosphoethanolamine [periplasm]

274. ijo1366_T_ECOLI_1560_G3PEabcpp
   H2O [cytosol] + ATP [cytosol] + Glycerophosphoethanolamine [periplasm] -> ADP [cytosol] + Phosphate [cytosol] + H+ [cytosol] + g3pe [cytosol]

275. ijo1366_T_ECOLI_2012_PPTtex
   ppt [extracellular space] <-> ppt [periplasm]

276. ijo1366_T_ECOLI_2073_XYLUtex
   xylu-L [extracellular space] <-> xylu-L [periplasm]

277. ijo1366_T_ECOLI_1895_XYLUt2pp
   H+ [periplasm] + xylu-L [periplasm] -> H+ [cytosol] + xylu-L [cytosol]

278. ijo1366_T_ECOLI_1754_FRUtex
   fru [extracellular space] <-> fru [periplasm]

279. ijo1366_T_ECOLI_1755_FRUptspp
   Phosphoenolpyruvate [cytosol] + fru [periplasm] -> Pyruvate [cytosol] + f1p [cytosol]

280. ijo1366_T_ECOLI_1756_FRUpts2pp
   Phosphoenolpyruvate [cytosol] + fru [periplasm] -> Pyruvate [cytosol] + D-fructose-6-phosphate [cytosol]

281. ijo1366_T_ECOLI_1721_FEENTERtpp
   H+ [periplasm] + Enterochelin [cytosol] -> H+ [cytosol] + enter [periplasm]

282. ijo1366_T_ECOLI_1722_FEENTERtex
   H+ [periplasm] + enter [periplasm] -> H+ [cytosol] + enter [extracellular space]

283. ijo1366_T_ECOLI_1621_PGP160abcpp
   H2O [cytosol] + ATP [cytosol] + Phosphatidylglycerophosphate (dihexadecanoyl, n-C16:0) [cytosol] -> ADP [cytosol] + Phosphate [cytosol] + H+ [cytosol] + pgp160 [periplasm]

284. ijo1366_T_ECOLI_1897_H2tex
   h2 [extracellular space] <-> h2 [periplasm]

285. ijo1366_T_ECOLI_1898_H2tpp
   h2 [periplasm] <-> H2 [cytosol]

286. ijo1366_ECOLI_1421_HYD3pp_nottransport
   2 H+ [cytosol] + H2 [cytosol] + 2dmmq8 [cytosol] -> 2-Demethylmenaquinol 8 [cytosol] + 2 H+ [periplasm]

287. ijo1366_ECOLI_1424_TMAOR2pp_nottransport
   2-Demethylmenaquinol 8 [cytosol] + H+ [periplasm] + tmao [periplasm] -> H2O [periplasm] + tma [periplasm] + 2dmmq8 [cytosol]

288. ijo1366_ECOLI_1422_NADH18pp_nottransport
   NADH [cytosol] + 4 H+ [cytosol] + 2dmmq8 [cytosol] -> 2-Demethylmenaquinol 8 [cytosol] + NAD [cytosol] + 3 H+ [periplasm]

289. ijo1366_ECOLI_1423_DMSOR2pp_nottransport
   2-Demethylmenaquinol 8 [cytosol] + DMSO [periplasm] -> H2O [periplasm] + Methyl sulfide [periplasm] + 2dmmq8 [cytosol]

290. ijo1366_T_ECOLI_1986_NO3tex
   no3 [extracellular space] <-> Nitrate [periplasm]

291. ijo1366_T_ECOLI_2041_THYMtex
   thym [extracellular space] <-> thym [periplasm]

292. ijo1366_ECOLI_1580_LIPAabcpp_nottransport
   H2O [cytosol] + ATP [cytosol] + lipa [cytosol] -> ADP [cytosol] + Phosphate [cytosol] + H+ [cytosol] + lipa [periplasm]

293. ECOLI_1932_LIPAtex_nottransport
   lipa [periplasm] -> lipa [extracellular space]

294. Lipid A transport via ABC system (periplasm to extracellular) (ijo1366_LIPAabctex)
   H2O [cytosol] + ATP [cytosol] + lipa [periplasm] -> ADP [cytosol] + Phosphate [cytosol] + H+ [cytosol] + lipa [extracellular space]

295. ijo1366_T_ECOLI_1728_F6Ptex
   f6p [extracellular space] <-> f6p [periplasm]

296. ijo1366_T_ECOLI_1729_F6Pt6_2pp
   2 Phosphate [cytosol] + f6p [periplasm] -> 2 Phosphate [periplasm] + D-fructose-6-phosphate [cytosol]

297. ijo1366_T_ECOLI_1609_PE180abcpp
   H2O [cytosol] + ATP [cytosol] + Phosphatidylethanolamine (dioctadecanoyl, n-C18:0) [cytosol] -> ADP [cytosol] + Phosphate [cytosol] + H+ [cytosol] + pe180 [periplasm]

298. ijo1366_ECOLI_1474_ATPS4rpp_nottransport
   ADP [cytosol] + Phosphate [cytosol] + 4 H+ [periplasm] <-> H2O [cytosol] + ATP [cytosol] + 3 H+ [cytosol]

299. ijo1366_T_ECOLI_1914_ILEtex
   ile-L [extracellular space] <-> ile-L [periplasm]

300. ijo1366_T_ECOLI_1844_ILEt2rpp
   H+ [periplasm] + ile-L [periplasm] <-> H+ [cytosol] + L-Isoleucine [cytosol]

301. ijo1366_T_ECOLI_1574_ILEabcpp
   H2O [cytosol] + ATP [cytosol] + ile-L [periplasm] -> ADP [cytosol] + Phosphate [cytosol] + H+ [cytosol] + L-Isoleucine [cytosol]

302. ijo1366_T_ECOLI_1954_MG2tex
   mg2 [extracellular space] <-> mg2 [periplasm]

303. ijo1366_T_ECOLI_1362_MG2t3_2pp
   2 H+ [cytosol] + mg2 [periplasm] <-> 2 H+ [periplasm] + Mg [cytosol]

304. ijo1366_T_ECOLI_1955_MG2tpp
   mg2 [periplasm] -> Mg [cytosol]

305. ijo1366_T_ECOLI_1591_MG2uabcpp
   H2O [cytosol] + ATP [cytosol] + mg2 [periplasm] -> ADP [cytosol] + Phosphate [cytosol] + H+ [cytosol] + Mg [cytosol]

306. ijo1366_T_ECOLI_1654_CGLYtex
   cgly [extracellular space] <-> cgly [periplasm]

307. ijo1366_T_ECOLI_1527_CGLYabcpp
   H2O [cytosol] + ATP [cytosol] + cgly [periplasm] -> ADP [cytosol] + Phosphate [cytosol] + H+ [cytosol] + cgly [cytosol]

308. ijo1366_T_ECOLI_1916_INDOLEtex
   indole [extracellular space] <-> indole [periplasm]

309. ijo1366_T_ECOLI_1845_INDOLEt2rpp
   H+ [periplasm] + indole [periplasm] <-> H+ [cytosol] + indole [cytosol]

310. ijo1366_T_ECOLI_1837_INDOLEt2pp
   H+ [cytosol] + indole [cytosol] -> H+ [periplasm] + indole [periplasm]

311. ijo1366_T_ECOLI_1469_ADNtex
   adn [extracellular space] <-> adn [periplasm]

312. ijo1366_T_ECOLI_1471_ADNt2rpp
   H+ [periplasm] + adn [periplasm] <-> H+ [cytosol] + adn [cytosol]

313. ijo1366_T_ECOLI_1470_ADNt2pp
   H+ [periplasm] + adn [periplasm] -> H+ [cytosol] + adn [cytosol]

314. ijo1366_T_ECOLI_1384_12DGR160tipp
   12dgr160 [periplasm] -> 1,2-Diacyl-sn-glycerol (dihexadecanoyl, n-C16:0) [cytosol]

315. ijo1366_T_ECOLI_1991_O2tpp
   O2 [periplasm] <-> O2 [cytosol]

316. ijo1366_T_ECOLI_1966_N2Otex
   n2o [extracellular space] <-> n2o [periplasm]

317. ijo1366_T_ECOLI_1967_N2Otpp
   n2o [periplasm] <-> n2o [cytosol]

318. ijo1366_T_ECOLI_1934_LYXtex
   lyx-L [extracellular space] <-> lyx-L [periplasm]

319. ijo1366_T_ECOLI_1857_LYXt2pp
   H+ [periplasm] + lyx-L [periplasm] -> H+ [cytosol] + lyx-L [cytosol]

320. ijo1366_T_ECOLI_1435_HCINNMtex
   3hcinnm [extracellular space] <-> 3hcinnm [periplasm]

321. ijo1366_T_ECOLI_1436_HCINNMt2rpp
   3hcinnm [periplasm] + H+ [periplasm] <-> 3-hydroxycinnamic acid [cytosol] + H+ [cytosol]

322. ijo1366_T_ECOLI_1466_ACSERtex
   acser [extracellular space] <-> acser [periplasm]

323. ijo1366_T_ECOLI_1443_4HOXPACDtex
   4hoxpacd [extracellular space] <-> 4hoxpacd [periplasm]

324. ijo1366_T_ECOLI_1429_2AGPA141tipp
   2tdec7eg3p [periplasm] -> 2-tetradec-7-enoyl-sn-glycerol 3-phosphate [cytosol]

325. ijo1366_T_ECOLI_1417_2AGPG181tipp
   2agpg181 [periplasm] -> 2-Acyl-sn-glycero-3-phosphoglycerol (n-C18:1) [cytosol]

326. ijo1366_T_ECOLI_1660_CMPtex
   cmp [extracellular space] <-> cmp [periplasm]

327. ijo1366_T_ECOLI_2026_SO2tex
   so2 [extracellular space] <-> so2 [periplasm]

328. ijo1366_T_ECOLI_2027_SO2tpp
   so2 [periplasm] <-> so2 [cytosol]

329. ijo1366_T_ECOLI_2040_THRPtex
   thrp [extracellular space] <-> thrp [periplasm]

330. ijo1366_T_ECOLI_1759_FRUURtex
   fruur [extracellular space] <-> fruur [periplasm]

331. ijo1366_T_ECOLI_1760_FRUURt2rpp
   H+ [periplasm] + fruur [periplasm] <-> H+ [cytosol] + fruur [cytosol]

332. ijo1366_T_ECOLI_2053_TYRPtex
   tyrp [extracellular space] <-> tyrp [periplasm]

333. ijo1366_T_ECOLI_1599_PA141abcpp
   H2O [cytosol] + ATP [cytosol] + 1,2-ditetradec-7-enoyl-sn-glycerol 3-phosphate [cytosol] -> ADP [cytosol] + Phosphate [cytosol] + H+ [cytosol] + pa141 [periplasm]

334. ijo1366_T_ECOLI_2035_TARTRtex
   tartr-L [extracellular space] <-> tartr-L [periplasm]

335. ijo1366_T_ECOLI_1577_K2L4Aabcpp
   H2O [cytosol] + ATP [cytosol] + kdo2lipid4 [cytosol] -> ADP [cytosol] + Phosphate [cytosol] + H+ [cytosol] + kdo2lipid4 [periplasm]

336. T_ECOLI_1922_K2L4Atex
   kdo2lipid4 [periplasm] -> kdo2-lipid iva [extracellular space]

337. KDO(2)-lipid IV A transport via ABC system (periplasm to extracellular) (ijo1366_K2L4Aabctex)
   H2O [cytosol] + ATP [cytosol] + kdo2lipid4 [periplasm] -> ADP [cytosol] + Phosphate [cytosol] + H+ [cytosol] + kdo2-lipid iva [extracellular space]

338. ijo1366_T_ECOLI_1705_DINStex
   din [extracellular space] <-> din [periplasm]

339. ijo1366_T_ECOLI_1706_DINSt2pp
   H+ [periplasm] + din [periplasm] -> H+ [cytosol] + Deoxyinosine [cytosol]

340. ijo1366_T_ECOLI_1427_2AGPA181tipp
   2odec11eg3p [periplasm] -> 2-octadec-11-enoyl-sn-glycerol 3-phosphate [cytosol]

341. ijo1366_T_ECOLI_1964_MSO3tex
   mso3 [extracellular space] <-> mso3 [periplasm]

342. ijo1366_T_ECOLI_1593_MSO3abcpp
   H2O [cytosol] + ATP [cytosol] + mso3 [periplasm] -> ADP [cytosol] + Phosphate [cytosol] + H+ [cytosol] + mso3 [cytosol]

343. ijo1366_T_ECOLI_1430_2AGPA140tipp
   2tdecg3p [periplasm] -> 2-tetradecanoyl-sn-glycerol 3-phosphate [cytosol]

344. ijo1366_T_ECOLI_1925_3PEPTtex
   LalaDgluMdap [extracellular space] <-> LalaDgluMdap [periplasm]

345. ijo1366_ECOLI_1926_3PEPTabcpp_nottransport
   H2O [cytosol] + ATP [cytosol] + LalaDgluMdap [periplasm] -> ADP [cytosol] + Phosphate [cytosol] + H+ [cytosol] + L-alanine-D-glutamate-meso-2,6-diaminoheptanedioate [cytosol]

346. ijo1366_T_ECOLI_1781_GALCTNtex
   galctn-D [extracellular space] <-> galctn-D [periplasm]

347. ijo1366_T_ECOLI_1782_GALCTNt2pp
   H+ [periplasm] + galctn-D [periplasm] -> H+ [cytosol] + galctn-D [cytosol]

348. ijo1366_T_ECOLI_1700_DGSNtex
   dgsn [extracellular space] <-> Deoxyguanosine [periplasm]

349. ijo1366_T_ECOLI_1701_DGSNt2pp
   H+ [periplasm] + Deoxyguanosine [periplasm] -> H+ [cytosol] + Deoxyguanosine [cytosol]

350. ijo1366_T_ECOLI_1906_HDCEAtexi
   hdcea [extracellular space] -> hdcea [periplasm]

351. ijo1366_ECOLI_1532_FACOAL161t2pp_nottransport
   ATP [cytosol] + CoA [cytosol] + H+ [periplasm] + hdcea [periplasm] -> PPi [cytosol] + AMP [cytosol] + H+ [cytosol] + Hexadecenoyl-CoA (n-C16:1CoA) [cytosol]

352. ijo1366_T_ECOLI_1418_2AGPA120tipp
   2ddecg3p [periplasm] -> 2-dodecanoyl-sn-glycerol 3-phosphate [cytosol]

353. ijo1366_T_ECOLI_1838_Htex
   h [extracellular space] <-> H+ [periplasm]

354. ijo1366_T_ECOLI_1416_2AGPG180tipp
   2agpg180 [periplasm] -> 2-Acyl-sn-glycero-3-phosphoglycerol (n-C18:0) [cytosol]

355. ijo1366_T_ECOLI_1901_H2Otpp
   H2O [periplasm] <-> H2O [cytosol]

356. T_ECOLI_1374_MPTG
   2 uaagmda [cytosol] -> 2 H+ [cytosol] + 2 C03543 [cytosol] + murein5p5p [periplasm]

357. ECOLI_1965_MPTG2_nottransport
   uaagmda [cytosol] + murein5p5p [periplasm] -> H+ [cytosol] + C03543 [cytosol] + murein5p5p5p [periplasm]

358. Murein polymerizing transglycosylase 2 (three linked units) (ijo1366_MPTG2)
   uaagmda [cytosol] + murein5p5p [periplasm] -> H+ [cytosol] + udcpdp [cytosol] + murein5p5p5p [periplasm]

359. ijo1366_T_ECOLI_1802_GLCRtex
   glcr [extracellular space] <-> glcr [periplasm]

360. ijo1366_T_ECOLI_1803_GLCRt2rpp
   H+ [periplasm] + glcr [periplasm] <-> H+ [cytosol] + glcr [cytosol]

361. ijo1366_T_ECOLI_1472_ADOCBLtonex
   H+ [periplasm] + adocbl [extracellular space] -> H+ [cytosol] + adocbl [periplasm]

362. ijo1366_T_ECOLI_1473_ADOCBLabcpp
   H2O [cytosol] + ATP [cytosol] + adocbl [periplasm] -> ADP [cytosol] + Phosphate [cytosol] + H+ [cytosol] + adocbl [cytosol]

363. ijo1366_T_ECOLI_1385_12DGR161tipp
   12dgr161 [periplasm] -> 1,2-Diacyl-sn-glycerol (dihexadec-9-enoyl, n-C16:1) [cytosol]

364. ECOLI_1719_ECA4COLIPAtex_nottransport
   eca4colipa [periplasm] -> eca4colipa [extracellular space]

365. ijo1366_T_ECOLI_1610_PE181abcpp
   H2O [cytosol] + ATP [cytosol] + Phosphatidylethanolamine (dioctadec-11-enoyl, n-C18:1) [cytosol] -> ADP [cytosol] + Phosphate [cytosol] + H+ [cytosol] + pe181 [periplasm]

366. ijo1366_T_ECOLI_2017_PTRCtex
   ptrc [extracellular space] <-> ptrc [periplasm]

367. ijo1366_T_ECOLI_1629_PTRCabcpp
   H2O [cytosol] + ATP [cytosol] + ptrc [periplasm] -> ADP [cytosol] + Phosphate [cytosol] + H+ [cytosol] + Putrescine [cytosol]

368. ijo1366_T_ECOLI_1873_PTRCt2pp
   H+ [periplasm] + ptrc [periplasm] -> H+ [cytosol] + Putrescine [cytosol]

369. ijo1366_T_ECOLI_1428_2AGPA180tipp
   2odecg3p [periplasm] -> 2-octadecanoyl-sn-glycerol 3-phosphate [cytosol]

370. ijo1366_T_ECOLI_1618_PGP120abcpp
   H2O [cytosol] + ATP [cytosol] + Phosphatidylglycerophosphate (didodecanoyl, n-C12:0) [cytosol] -> ADP [cytosol] + Phosphate [cytosol] + H+ [cytosol] + pgp120 [periplasm]

371. ijo1366_T_ECOLI_1439_3UMPtex
   3ump [extracellular space] <-> 3ump [periplasm]

372. ijo1366_T_ECOLI_1820_GLYCtpp
   glyc [cytosol] <-> glyc [periplasm]

373. ijo1366_T_ECOLI_1821_GLYCtex
   glyc [extracellular space] <-> glyc [periplasm]

374. ijo1366_T_ECOLI_1900_H2Otex
   h2o [extracellular space] <-> H2O [periplasm]

375. ijo1366_T_ECOLI_1382_12DGR140tipp
   12dgr140 [periplasm] -> 1,2-Diacyl-sn-glycerol (ditetradecanoyl, n-C14:0) [cytosol]

376. ijo1366_T_ECOLI_1745_FEENTERtonex
   H+ [periplasm] + feenter [extracellular space] -> H+ [cytosol] + feenter [periplasm]

377. ijo1366_T_ECOLI_1557_FEENTERabcpp
   H2O [cytosol] + ATP [cytosol] + feenter [periplasm] -> ADP [cytosol] + Phosphate [cytosol] + H+ [cytosol] + feenter [cytosol]

378. T_ECOLI_1742_FECRMUtpp
   H+ [periplasm] + fecrm-un [cytosol] -> H+ [cytosol] + fecrm-un [periplasm]

379. T_ECOLI_1743_FECRMUtex
   H+ [periplasm] + fecrm-un [periplasm] -> H+ [cytosol] + fecrm-un [extracellular space]

380. Ferrichrome (minus Fe) secretion (to extracellular) (ijo1366_FECRMUtex)
   H+ [periplasm] + fecrm-un [periplasm] -> H+ [cytosol] + fecrm-un [extracellular space]

381. ijo1366_T_ECOLI_2066_URItex
   uri [extracellular space] <-> uri [periplasm]

382. ijo1366_T_ECOLI_1889_URIt2pp
   H+ [periplasm] + uri [periplasm] -> H+ [cytosol] + uri [cytosol]

383. ijo1366_T_ECOLI_1890_URIt2rpp
   H+ [periplasm] + uri [periplasm] <-> H+ [cytosol] + uri [cytosol]

384. ijo1366_T_ECOLI_1407_2AGPE160tipp
   2agpe160 [periplasm] -> 2-Acyl-sn-glycero-3-phosphoethanolamine (n-C16:0) [cytosol]

385. ijo1366_T_ECOLI_1675_CSNtex
   csn [extracellular space] <-> csn [periplasm]

386. ijo1366_T_ECOLI_1676_CSNt2pp
   H+ [periplasm] + csn [periplasm] -> H+ [cytosol] + csn [cytosol]

387. ijo1366_T_ECOLI_1778_GAL1Ptex
   gal1p [extracellular space] <-> gal1p [periplasm]

388. ijo1366_T_ECOLI_1937_MALTtexi
   malt [extracellular space] -> Maltose [periplasm]

389. ijo1366_T_ECOLI_1582_MALTabcpp
   H2O [cytosol] + ATP [cytosol] + Maltose [periplasm] -> ADP [cytosol] + Phosphate [cytosol] + H+ [cytosol] + Maltose [cytosol]

390. ijo1366_T_ECOLI_1691_DADNtex
   dad-2 [extracellular space] <-> dad-2 [periplasm]

391. ijo1366_T_ECOLI_1692_DADNt2pp
   H+ [periplasm] + dad-2 [periplasm] -> H+ [cytosol] + dad-2 [cytosol]

392. ijo1366_T_ECOLI_2025_SKMtex
   skm [extracellular space] <-> skm [periplasm]

393. ijo1366_T_ECOLI_1878_SKMt2pp
   H+ [periplasm] + skm [periplasm] -> H+ [cytosol] + skm [cytosol]

394. ijo1366_T_ECOLI_1608_PE161abcpp
   H2O [cytosol] + ATP [cytosol] + Phosphatidylethanolamine (dihexadec-9enoyl, n-C16:1) [cytosol] -> ADP [cytosol] + Phosphate [cytosol] + H+ [cytosol] + pe161 [periplasm]

395. ijo1366_T_ECOLI_1702_DHAtex
   dha [extracellular space] <-> dha [periplasm]

396. ijo1366_T_ECOLI_1703_DHAtpp
   dha [periplasm] <-> dha [cytosol]

397. ijo1366_T_ECOLI_1913_IDONtex
   idon-L [extracellular space] <-> idon-L [periplasm]

398. ijo1366_T_ECOLI_1843_IDONt2rpp
   H+ [periplasm] + idon-L [periplasm] <-> H+ [cytosol] + idon-L [cytosol]

399. ijo1366_T_ECOLI_1704_DIMPtex
   dimp [extracellular space] <-> dimp [periplasm]

400. ijo1366_T_ECOLI_1950_METDtex
   met-D [extracellular space] <-> met-D [periplasm]

401. ijo1366_T_ECOLI_1587_METDabcpp
   H2O [cytosol] + ATP [cytosol] + met-D [periplasm] -> ADP [cytosol] + Phosphate [cytosol] + H+ [cytosol] + met-D [cytosol]

402. ijo1366_ECOLI_2060_ULA4Ntppi_nottransport
   Undecaprenyl phosphate-4-amino-4-deoxy-L-arabinose [cytosol] -> uLa4n [periplasm]

403. ijo1366_T_ECOLI_2044_TMAOtex
   tmao [extracellular space] <-> tmao [periplasm]

404. ijo1366_T_ECOLI_1977_NH4tpp
   nh4 [periplasm] <-> NH3 [cytosol]

405. ijo1366_T_ECOLI_1511_ASCBtex
   ascb-L [extracellular space] <-> ascb-L [periplasm]

406. ijo1366_T_ECOLI_1512_ASCBptspp
   ascb-L [periplasm] + Phosphoenolpyruvate [cytosol] -> Pyruvate [cytosol] + L-ascorbate-6-phosphate [cytosol]

407. ijo1366_T_ECOLI_1415_2AGPG161tipp
   2agpg161 [periplasm] -> 2-Acyl-sn-glycero-3-phosphoglycerol (n-C16:1) [cytosol]

408. ijo1366_T_ECOLI_2029_SO4tex
   so4 [extracellular space] <-> so4 [periplasm]

409. ijo1366_T_ECOLI_1631_SULabcpp
   H2O [cytosol] + ATP [cytosol] + so4 [periplasm] -> ADP [cytosol] + Phosphate [cytosol] + Sulfate [cytosol] + H+ [cytosol]

410. Sulfate transport in via proton symport (periplasm to cytoplasm) (ijo1366_SO4t2pp)
   so4 [periplasm] + H+ [periplasm] -> Sulfate [cytosol] + H+ [cytosol]

411. ijo1366_T_ECOLI_2056_UDPACGALtex
   udpacgal [extracellular space] <-> udpacgal [periplasm]

412. ijo1366_T_ECOLI_1994_OCDCEAtexi
   ocdcea [extracellular space] -> ocdcea [periplasm]

413. ijo1366_ECOLI_1535_FACOAL181t2pp_nottransport
   ATP [cytosol] + CoA [cytosol] + H+ [periplasm] + ocdcea [periplasm] -> PPi [cytosol] + AMP [cytosol] + H+ [cytosol] + Octadecenoyl-CoA (n-C18:1CoA) [cytosol]

414. ijo1366_T_ECOLI_1794_GDPtex
   gdp [extracellular space] <-> gdp [periplasm]

415. ijo1366_ECOLI_1540_COLIPAabcpp_nottransport
   H2O [cytosol] + ATP [cytosol] + Core oligosaccharide lipid A [cytosol] -> ADP [cytosol] + Phosphate [cytosol] + H+ [cytosol] + colipa [periplasm]

416. ECOLI_1666_COLIPAtex_nottransport
   colipa [periplasm] -> colipa [extracellular space]

417. Core oligosaccharide lipid A transport via ABC system (periplasm to extracellular) (ijo1366_COLIPAabctex)
   H2O [cytosol] + ATP [cytosol] + colipa [periplasm] -> ADP [cytosol] + Phosphate [cytosol] + H+ [cytosol] + colipa [extracellular space]

418. ijo1366_T_ECOLI_1933_LYStex
   lys-L [extracellular space] <-> lys-L [periplasm]

419. ijo1366_T_ECOLI_1856_LYSt2pp
   lys-L [periplasm] + H+ [periplasm] -> L-Lysine [cytosol] + H+ [cytosol]

420. ijo1366_T_ECOLI_1855_LYSt3pp
   L-Lysine [cytosol] + H+ [periplasm] -> lys-L [periplasm] + H+ [cytosol]

421. ijo1366_T_ECOLI_1394_CADVtpp
   lys-L [periplasm] + H+ [periplasm] + 15dap [cytosol] -> L-Lysine [cytosol] + H+ [cytosol] + 15dap [periplasm]

422. ijo1366_T_ECOLI_1395_DAPtex
   15dap [extracellular space] <-> 15dap [periplasm]

423. ijo1366_T_ECOLI_1581_LYSabcpp
   H2O [cytosol] + ATP [cytosol] + lys-L [periplasm] -> ADP [cytosol] + Phosphate [cytosol] + L-Lysine [cytosol] + H+ [cytosol]

424. ijo1366_T_ECOLI_1397_23CCMPtex
   23ccmp [extracellular space] <-> 23ccmp [periplasm]

425. ijo1366_T_ECOLI_1708_DMSOtex
   dmso [extracellular space] <-> DMSO [periplasm]

426. ijo1366_T_ECOLI_1513_ASNtex
   asn-L [extracellular space] <-> asn-L [periplasm]

427. ijo1366_T_ECOLI_1514_ASNabcpp
   H2O [cytosol] + ATP [cytosol] + asn-L [periplasm] -> ADP [cytosol] + Phosphate [cytosol] + H+ [cytosol] + L-Asparagine [cytosol]

428. ijo1366_T_ECOLI_1515_ASNt2rpp
   H+ [periplasm] + asn-L [periplasm] <-> H+ [cytosol] + L-Asparagine [cytosol]

429. ijo1366_T_ECOLI_1833_GTPtex
   gtp [extracellular space] <-> gtp [periplasm]

430. ijo1366_T_ECOLI_1710_DOPAtex
   dopa [extracellular space] <-> dopa [periplasm]

431. ijo1366_T_ECOLI_1796_GLCtex
   glc-D [extracellular space] <-> glc-D [periplasm]

432. ijo1366_T_ECOLI_1797_GLCt2pp
   glc-D [periplasm] + H+ [periplasm] -> D-Glucose [cytosol] + H+ [cytosol]

433. ijo1366_T_ECOLI_1799_GLCptspp
   glc-D [periplasm] + Phosphoenolpyruvate [cytosol] -> Pyruvate [cytosol] + D-glucose-6-phosphate [cytosol]

434. ijo1366_T_ECOLI_1565_GLCabcpp
   H2O [cytosol] + ATP [cytosol] + glc-D [periplasm] -> ADP [cytosol] + Phosphate [cytosol] + D-Glucose [cytosol] + H+ [cytosol]

435. ijo1366_T_ECOLI_1396_23CAMPtex
   23camp [extracellular space] <-> 23camp [periplasm]

436. ijo1366_T_ECOLI_1822_GLYC2Ptex
   glyc2p [extracellular space] <-> glyc2p [periplasm]

437. Sn-Glycerol 2-phosphate transport via ABC system (periplasm) (ijo1366_GLYC2Pabcpp)
   H2O [cytosol] + ATP [cytosol] + glyc2p [periplasm] -> ADP [cytosol] + Phosphate [cytosol] + H+ [cytosol] + Glycerol 2-phosphate; C02979 [cytosol]

438. ijo1366_T_ECOLI_1434_3GMPtex
   3gmp [extracellular space] <-> 3gmp [periplasm]

439. ijo1366_T_ECOLI_1664_COBALT2tex
   cobalt2 [extracellular space] <-> cobalt2 [periplasm]

440. ijo1366_T_ECOLI_1665_COBALT2tpp
   cobalt2 [periplasm] -> Co2+ [cytosol]

441. ijo1366_T_ECOLI_1539_COBALT2abcpp
   H2O [cytosol] + ATP [cytosol] + Co2+ [cytosol] -> ADP [cytosol] + Phosphate [cytosol] + H+ [cytosol] + cobalt2 [periplasm]

442. ijo1366_T_ECOLI_1663_COBALT2t3pp
   H+ [periplasm] + Co2+ [cytosol] -> H+ [cytosol] + cobalt2 [periplasm]

443. ijo1366_T_ECOLI_1381_12DGR120tipp
   12dgr120 [periplasm] -> 1,2-Diacyl-sn-glycerol (didodecanoyl, n-C12:0) [cytosol]

444. ijo1366_T_ECOLI_1807_GLNtex
   gln-L [extracellular space] <-> gln-L [periplasm]

445. ijo1366_T_ECOLI_1566_GLNabcpp
   H2O [cytosol] + ATP [cytosol] + gln-L [periplasm] -> ADP [cytosol] + Phosphate [cytosol] + L-Glutamine [cytosol] + H+ [cytosol]

446. ijo1366_T_ECOLI_1402_26DAHtex
   26dap-M [extracellular space] <-> 26dap-M [periplasm]

447. ijo1366_T_ECOLI_1403_DAPabcpp
   H2O [cytosol] + ATP [cytosol] + 26dap-M [periplasm] -> ADP [cytosol] + Phosphate [cytosol] + H+ [cytosol] + 26dap-M [cytosol]

448. ijo1366_T_ECOLI_1619_PGP140abcpp
   H2O [cytosol] + ATP [cytosol] + Phosphatidylglycerophosphate (ditetradecanoyl, n-C14:0) [cytosol] -> ADP [cytosol] + Phosphate [cytosol] + H+ [cytosol] + pgp140 [periplasm]

449. ijo1366_ECOLI_2062_ECAtpp_nottransport
   Undecaprenyl-diphospho N-acetylglucosamine-N-acetylmannosaminuronate-N-acetamido-4,6-dideoxy-D-galactose [cytosol] -> unagamuf [periplasm]

450. ijo1366_T_ECOLI_2000_PEAMNtex
   peamn [extracellular space] <-> peamn [periplasm]

451. ijo1366_T_ECOLI_2019_R5Ptex
   r5p [extracellular space] <-> r5p [periplasm]

452. ijo1366_T_ECOLI_1921_Ktex
   k [extracellular space] <-> k [periplasm]

453. ijo1366_T_ECOLI_1849_Kt2pp
   H+ [periplasm] + k [periplasm] -> H+ [cytosol] + K+ [cytosol]

454. ijo1366_T_ECOLI_1576_Kabcpp
   H2O [cytosol] + ATP [cytosol] + k [periplasm] -> ADP [cytosol] + Phosphate [cytosol] + H+ [cytosol] + K+ [cytosol]

455. ijo1366_T_ECOLI_2061_UMPtex
   ump [extracellular space] <-> ump [periplasm]

456. ijo1366_T_ECOLI_1915_IMPtex
   imp [extracellular space] <-> imp [periplasm]

457. ijo1366_T_ECOLI_1962_MOBDtex
   mobd [extracellular space] <-> mobd [periplasm]

458. ijo1366_T_ECOLI_1592_MOBDabcpp
   H2O [cytosol] + ATP [cytosol] + mobd [periplasm] -> ADP [cytosol] + Phosphate [cytosol] + H+ [cytosol] + Molybdate [cytosol]

459. ijo1366_T_ECOLI_1412_2AGPG140tipp
   2agpg140 [periplasm] -> 2-Acyl-sn-glycero-3-phosphoglycerol (n-C14:0) [cytosol]

460. ijo1366_T_ECOLI_1951_METtex
   met-L [extracellular space] <-> met-L [periplasm]

461. ijo1366_T_ECOLI_1588_METabcpp
   H2O [cytosol] + ATP [cytosol] + met-L [periplasm] -> ADP [cytosol] + Phosphate [cytosol] + L-Methionine [cytosol] + H+ [cytosol]

462. ijo1366_T_ECOLI_2063_URAtex
   ura [extracellular space] <-> ura [periplasm]

463. ijo1366_T_ECOLI_1888_URAt2rpp
   H+ [periplasm] + ura [periplasm] <-> H+ [cytosol] + ura [cytosol]

464. ijo1366_T_ECOLI_1887_URAt2pp
   H+ [periplasm] + ura [periplasm] -> H+ [cytosol] + ura [cytosol]

465. ijo1366_T_ECOLI_1917_INSTtex
   inost [extracellular space] <-> inost [periplasm]

466. T_ECOLI_1659_CLtex
   Chloride [extracellular space] <-> C00115 [periplasm]

467. T_ECOLI_1358_CLt3_2pp
   H+ [cytosol] + 2 C00115 [periplasm] -> H+ [periplasm] + 2 C00115 [cytosol]

468. ijo1366_T_ECOLI_1432_3AMPtex
   3amp [extracellular space] <-> 3amp [periplasm]

469. ijo1366_T_ECOLI_1902_H2O2tex
   h2o2 [extracellular space] <-> h2o2 [periplasm]

470. ijo1366_T_ECOLI_1388_12PPDRtex
   12ppd-R [extracellular space] <-> 12ppd-R [periplasm]

471. ijo1366_T_ECOLI_1389_12PPDRtpp
   12ppd-R [periplasm] <-> 12ppd-R [cytosol]

472. ijo1366_T_ECOLI_1613_PG141abcpp
   H2O [cytosol] + ATP [cytosol] + Phosphatidylglycerol (ditetradec-7-enoyl, n-C14:1) [cytosol] -> ADP [cytosol] + Phosphate [cytosol] + H+ [cytosol] + pg141 [periplasm]

473. ijo1366_T_ECOLI_1770_G3PGtex
   g3pg [extracellular space] <-> g3pg [periplasm]

474. ijo1366_T_ECOLI_1561_G3PGabcpp
   H2O [cytosol] + ATP [cytosol] + g3pg [periplasm] -> ADP [cytosol] + Phosphate [cytosol] + H+ [cytosol] + Glycerophosphoglycerol [cytosol]

475. T_ECOLI_1049_DM_HMFURN
   4-hydroxy-5-methyl-3(2H)-furanone [cytosol] -> 4-hydroxy-5-methyl-3(2H)-furanone [extracellular space]

476. ijo1366_T_ECOLI_1602_PA180abcpp
   H2O [cytosol] + ATP [cytosol] + 1,2-dioctadecanoyl-sn-glycerol 3-phosphate [cytosol] -> ADP [cytosol] + Phosphate [cytosol] + H+ [cytosol] + pa180 [periplasm]

477. ijo1366_T_ECOLI_1974_NACtex
   nac [extracellular space] <-> nac [periplasm]

478. ijo1366_T_ECOLI_1975_NACtpp
   nac [periplasm] -> Niacin [cytosol]

479. ijo1366_T_ECOLI_2030_SPMDtex
   spmd [extracellular space] <-> spmd [periplasm]

480. ijo1366_T_ECOLI_1632_SPMDabcpp
   H2O [cytosol] + ATP [cytosol] + spmd [periplasm] -> ADP [cytosol] + Phosphate [cytosol] + H+ [cytosol] + Spermidine [cytosol]

481. Spermidine transport out via proton antiport (periplasm) (ijo1366_SPMDt3pp)
   H+ [periplasm] + Spermidine [cytosol] -> H+ [cytosol] + spmd [periplasm]

482. ijo1366_T_ECOLI_2051_TYMtex
   tym [extracellular space] <-> tym [periplasm]

483. ijo1366_T_ECOLI_1667_CPGNUtpp
   H+ [periplasm] + cpgn-un [cytosol] -> H+ [cytosol] + cpgn-un [periplasm]

484. ijo1366_T_ECOLI_1668_CPGNUtex
   H+ [periplasm] + cpgn-un [periplasm] -> H+ [cytosol] + cpgn-un [extracellular space]

485. ijo1366_T_ECOLI_1696_DCYTtex
   dcyt [extracellular space] <-> dcyt [periplasm]

486. ijo1366_T_ECOLI_1697_DCYTt2pp
   H+ [periplasm] + dcyt [periplasm] -> H+ [cytosol] + Deoxycytidine [cytosol]

487. ijo1366_T_ECOLI_1383_12DGR141tipp
   12dgr141 [periplasm] -> 1,2-Diacyl-sn-glycerol (ditetradec-7-enoyl, n-C14:1) [cytosol]

488. ijo1366_T_ECOLI_2011_PPPNtex
   pppn [extracellular space] <-> Phenylpropanoate [periplasm]

489. ijo1366_T_ECOLI_1870_PPPNt2rpp
   H+ [periplasm] + Phenylpropanoate [periplasm] <-> H+ [cytosol] + Phenylpropanoate [cytosol]

490. ijo1366_T_ECOLI_1791_GAMAN6Ptex
   gam6p [extracellular space] <-> gam6p [periplasm]

491. ijo1366_T_ECOLI_1792_GAM6Pt6_2pp
   2 Phosphate [cytosol] + gam6p [periplasm] -> 2 Phosphate [periplasm] + gam6p [cytosol]

492. ijo1366_T_ECOLI_1646_CA2t3pp
   Ca2+ [cytosol] + H+ [periplasm] -> ca2 [periplasm] + H+ [cytosol]

493. ijo1366_T_ECOLI_1738_FE3DHBZStonex
   H+ [periplasm] + fe3dhbzs [extracellular space] -> H+ [cytosol] + fe3dhbzs [periplasm]

494. ijo1366_T_ECOLI_1554_FE3DHBZSabcpp
   H2O [cytosol] + ATP [cytosol] + fe3dhbzs [periplasm] -> ADP [cytosol] + Phosphate [cytosol] + H+ [cytosol] + fe3dhbzs [cytosol]

495. ijo1366_T_ECOLI_1956_MINOHPtexi
   minohp [extracellular space] -> minohp [periplasm]

496. ijo1366_T_ECOLI_2049_TTDCEAtexi
   ttdcea [extracellular space] -> ttdcea [periplasm]

497. ijo1366_ECOLI_1538_FACOAL141t2pp_nottransport
   ATP [cytosol] + CoA [cytosol] + H+ [periplasm] + ttdcea [periplasm] -> PPi [cytosol] + AMP [cytosol] + H+ [cytosol] + Tetradecenoyl-CoA (n-C14:1CoA) [cytosol]

498. ijo1366_T_ECOLI_2024_SERtex
   ser-L [extracellular space] <-> ser-L [periplasm]

499. ijo1366_T_ECOLI_1795_GLCtexi
   glc-D [extracellular space] -> glc-D [periplasm]

500. ijo1366_T_ECOLI_2048_TTDCAtexi
   ttdca [extracellular space] -> ttdca [periplasm]

501. ijo1366_ECOLI_1537_FACOAL140t2pp_nottransport
   ATP [cytosol] + CoA [cytosol] + H+ [periplasm] + ttdca [periplasm] -> PPi [cytosol] + AMP [cytosol] + H+ [cytosol] + tdcoa [cytosol]

502. ijo1366_T_ECOLI_1695_DCMPtex
   dcmp [extracellular space] <-> dcmp [periplasm]

503. ijo1366_T_ECOLI_1624_PGP181abcpp
   H2O [cytosol] + ATP [cytosol] + Phosphatidylglycerophosphate (dioctadec-11-enoyl, n-C18:1) [cytosol] -> ADP [cytosol] + Phosphate [cytosol] + H+ [cytosol] + pgp181 [periplasm]

504. ijo1366_T_ECOLI_1949_MELIBtex
   melib [extracellular space] <-> melib [periplasm]

505. ijo1366_T_ECOLI_1859_MELIBt2pp
   H+ [periplasm] + melib [periplasm] -> H+ [cytosol] + melib [cytosol]

506. ijo1366_T_ECOLI_1858_MELIBt3ipp
   H+ [periplasm] + melib [cytosol] -> H+ [cytosol] + melib [periplasm]

507. ijo1366_T_ECOLI_1607_PE160abcpp
   H2O [cytosol] + ATP [cytosol] + Phosphatidylethanolamine (dihexadecanoyl, n-C16:0) [cytosol] -> ADP [cytosol] + Phosphate [cytosol] + H+ [cytosol] + pe160 [periplasm]

508. ijo1366_T_ECOLI_1905_HDCAtexi
   hdca [extracellular space] -> hdca [periplasm]

509. ijo1366_ECOLI_1531_FACOAL160t2pp_nottransport
   ATP [cytosol] + CoA [cytosol] + H+ [periplasm] + hdca [periplasm] -> PPi [cytosol] + AMP [cytosol] + H+ [cytosol] + Palmitoyl-CoA [cytosol]

510. ijo1366_T_ECOLI_1920_ISETACtex
   isetac [extracellular space] <-> isetac [periplasm]

511. ijo1366_T_ECOLI_1575_ISETACabcpp
   H2O [cytosol] + ATP [cytosol] + isetac [periplasm] -> ADP [cytosol] + Phosphate [cytosol] + H+ [cytosol] + isetac [cytosol]

512. ijo1366_T_ECOLI_1942_MALTTTRtexi
   maltttr [extracellular space] -> maltttr [periplasm]

513. ijo1366_T_ECOLI_1586_MALTTTRabcpp
   H2O [cytosol] + ATP [cytosol] + maltttr [periplasm] -> ADP [cytosol] + Phosphate [cytosol] + H+ [cytosol] + maltttr [cytosol]

514. T_ECOLI_1746_FEOXAMUtpp
   H+ [periplasm] + feoxam-un [cytosol] -> H+ [cytosol] + feoxam-un [periplasm]

515. T_ECOLI_1747_FEOXAMUtex
   H+ [periplasm] + feoxam-un [periplasm] -> H+ [cytosol] + feoxam-un [extracellular space]

516. Ferroxamine (minus Fe3) secretion (to extracellular) (ijo1366_FEOXAMUtex)
   H+ [periplasm] + feoxam-un [periplasm] -> H+ [cytosol] + feoxam-un [extracellular space]

517. ijo1366_T_ECOLI_1995_OCTAtex
   octanoate [extracellular space] <-> octa [periplasm]

518. ijo1366_ECOLI_1536_FACOAL80t2pp_nottransport
   ATP [cytosol] + CoA [cytosol] + H+ [periplasm] + octa [periplasm] -> PPi [cytosol] + AMP [cytosol] + H+ [cytosol] + occoa [cytosol]

519. ijo1366_T_ECOLI_1494_AMPtex
   amp [extracellular space] <-> amp [periplasm]

520. ijo1366_T_ECOLI_1717_DURItex
   duri [extracellular space] <-> duri [periplasm]

521. ijo1366_T_ECOLI_1718_DURIt2pp
   H+ [periplasm] + duri [periplasm] -> H+ [cytosol] + Deoxyuridine [cytosol]

522. ijo1366_T_ECOLI_2020_RIBtex
   rib-D [extracellular space] <-> rib-D [periplasm]

523. ijo1366_T_ECOLI_1630_RIBabcpp
   H2O [cytosol] + ATP [cytosol] + rib-D [periplasm] -> ADP [cytosol] + Phosphate [cytosol] + H+ [cytosol] + rib-D [cytosol]

524. ijo1366_T_ECOLI_1370_THD2pp
   NADH [cytosol] + NADP [cytosol] + 2 H+ [periplasm] -> NAD [cytosol] + NADPH [cytosol] + 2 H+ [cytosol]

525. ijo1366_T_ECOLI_1480_BALAtex
   ala-B [extracellular space] <-> ala-B [periplasm]

526. ijo1366_T_ECOLI_1481_BALAt2pp
   H+ [periplasm] + ala-B [periplasm] -> H+ [cytosol] + ala-B [cytosol]

527. ijo1366_T_ECOLI_2058_UDPGALtex
   udpgal [extracellular space] <-> udpgal [periplasm]

528. ijo1366_T_ECOLI_1444_5DGLCNtex
   5dglcn [extracellular space] <-> 5dglcn [periplasm]

529. ijo1366_T_ECOLI_1445_5DGLCNt2rpp
   H+ [periplasm] + 5dglcn [periplasm] <-> H+ [cytosol] + 5dglcn [cytosol]

530. ijo1366_T_ECOLI_1952_METSOX2tex
   metsox-R-L [extracellular space] <-> metsox-R-L [periplasm]

531. T_ECOLI_1589_METSOX2abcpp
   H2O [cytosol] + ATP [cytosol] + metsox-R-L [periplasm] -> ADP [cytosol] + Phosphate [cytosol] + H+ [cytosol] + metsox-R-L [cytosol]

532. L-methionine R-oxide transport via ABC system (periplasm) (ijo1366_METSOX2abcpp)
   H2O [cytosol] + ATP [cytosol] + metsox-R-L [periplasm] -> ADP [cytosol] + Phosphate [cytosol] + H+ [cytosol] + L-methionine-R-sulfoxide; C15998 [cytosol]

533. ijo1366_T_ECOLI_2057_UDPGtex
   udpg [extracellular space] <-> udpg [periplasm]

534. ijo1366_T_ECOLI_1832_GTHRDtex
   gthrd [extracellular space] <-> gthrd [periplasm]

535. ijo1366_T_ECOLI_1571_GTHRDabcpp
   H2O [cytosol] + ATP [cytosol] + gthrd [periplasm] -> ADP [cytosol] + Phosphate [cytosol] + GSH [cytosol] + H+ [cytosol]